One subsystem of AGORA2 Escherichia coli BL21, a genome-scale metabolic model of Escherichia coli BL21, version 2.01: 17 reactions and 25 genes.

1. Formate Dehydrogenase, EC 1.2.1.2
   Formate + NAD+ => CO2 + NADH  (cytosol)
   Genes: SR36_RS07430 or (SR36_RS07415 or SR36_RS07420) or SR36_RS07425 or SR36_RS07560 or SR36_RS19600 or SR36_RS19590 or SR36_RS19595 or SR36_RS19610

2. Glycolaldehyde dehydrogenase, EC 1.2.1.21
   glycolaldehyde + H2O + NAD+ <=> glycolate + 2 H+ + NADH  (cytosol)
   Genes: SR36_RS07105

3. Glycolate oxidase, EC 1.1.3.15
   glycolate + O2 => glyoxylate + Hydrogen peroxide  (cytosol)
   Genes: unknown gene and SR36_RS14615

4. glyoxalate carboligase, EC 4.1.1.47
   2 glyoxylate + H+ => 2-Hydroxy-3-oxopropanoate + CO2  (cytosol)
   Genes: SR36_RS02385

5. hydroxypyruvate isomerase, EC 5.3.1.22
   3-hydroxypyruvate <=> 2-Hydroxy-3-oxopropanoate  (cytosol)
   Genes: SR36_RS13315 or SR36_RS02390

6. tartronate semialdehyde reductase irreversible
   2-Hydroxy-3-oxopropanoate + H+ + NADH => D-glycerate + NAD+  (cytosol)
   Genes: SR36_RS15370 or SR36_RS02395

7. tartronate semialdehyde reductase, NADP, EC 1.1.1.60
   2-Hydroxy-3-oxopropanoate + H+ + NADPH <=> D-glycerate + NADP+  (cytosol)
   Genes: SR36_RS02395 or SR36_RS15370

8. Glyoxylate synthase, reversible, EC 2.3.3.9
   CoA + H+ + L-malate <=> Acetyl-CoA + glyoxylate + H2O  (cytosol)
   Genes: 511693.5.2990_45.peg or 511693.5.4106_44.peg

9. Glycolate oxidase, EC 1.1.3.15
   glycolate + Ubiquinone-8 => glyoxylate + Ubiquinol-8  (cytosol)
   Genes: SR36_RS14610 and SR36_RS14605 and SR36_RS14615

10. Glycolate oxidase, EC 1.1.3.15
   glycolate + Menaquinone 8 => glyoxylate + Menaquinol 8  (cytosol)
   Genes: SR36_RS14610 and SR36_RS14605 and SR36_RS14615

11. Glycolate oxidase, EC 1.1.3.15
   2-Demethylmenaquinone 8 + glycolate => 2-Demethylmenaquinol 8 + glyoxylate  (cytosol)
   Genes: SR36_RS14605 and SR36_RS14615 and SR36_RS14610

12. lacaldehyde reductase (S-propane-1,2-diol forming), EC 1.1.1.77
   H+ + (S)-lactaldehyde + NADH <=> (S)-propane-1,2-diol + NAD+  (cytosol)
   Genes: SR36_RS13590

13. Phosphoglycolate Phosphatase, EC 3.1.3.18
   2-phosphonatoglycolate(3-) + H2O => glycolate + phosphate  (cytosol)
   Genes: SR36_RS16690

14. (R,R)-tartrate carboxy-lyase (D-glycerate-forming), irreversible
   H+ + L-tartrate => CO2 + D-glycerate  (cytosol)
   Genes: SR36_RS09090 and SR36_RS09090

15. L(+)-tartrate dehydratase, EC 4.2.1.32
   L-tartrate => H2O + Oxaloacetate  (cytosol)
   Genes: SR36_RS15070 or SR36_RS15065

16. tartrate dehydrogenase, EC 1.1.1.93
   NAD+ + L-tartrate <=> H+ + NADH + Oxaloglycolate  (cytosol)
   Genes: SR36_RS09090 and SR36_RS09090

17. meso-Tartaric acid:NAD+ oxidoreductase, EC 1.1.1.93
   NAD+ + meso-Tartrate <=> H+ + NADH + Oxaloglycolate  (cytosol)
   Genes: SR36_RS09090 and SR36_RS09090

Genes: SR36_RS07430, SR36_RS07415, SR36_RS07420, SR36_RS07425, SR36_RS07560, SR36_RS19600, SR36_RS19590, SR36_RS19595, SR36_RS19610, SR36_RS07105, SR36_RS02385, 511693.5.2990_45.peg, 511693.5.4106_44.peg, SR36_RS14615, SR36_RS14610, SR36_RS14605, SR36_RS13315, SR36_RS02390, SR36_RS13590, SR36_RS16690, SR36_RS09090, SR36_RS15070, SR36_RS15065, SR36_RS15370, SR36_RS02395

Subsystem: Glyoxylate and dicarboxylate metabolism